Cardiolipin Biosynthesis CL(20:4(5Z,8Z,11Z,14Z)/18:2(9Z,11Z)/20:4(5Z,8Z,11Z,14Z)/18:2(9Z,12Z)) (SMP0241819)

Organism: Homo sapiens
Category: Metabolite Pathway / Metabolic

Summary
Cardiolipin (CL) is an important component of the inner mitochondrial membrane where it constitutes about 20% of the total lipid composition. It is essential for the optimal function of numerous enzymes that are involved in mitochondrial energy metabolism (Wikipedia). Cardiolipin biosynthesis occurs mainly in the mitochondria, but there also exists an alternative synthesis route for CDP-diacylglycerol that takes place in the endoplasmic reticulum. This second route may supplement this pathway. All membrane-localized enzymes are coloured dark green in the image. First, dihydroxyacetone phosphate (or glycerone phosphate) from glycolysis is used by the cytosolic enzyme glycerol-3-phosphate dehydrogenase [NAD(+)] to synthesize sn-glycerol 3-phosphate. Second, the mitochondrial outer membrane enzyme glycerol-3-phosphate acyltransferase esterifies an acyl-group to the sn-1 position of sn-glycerol 3-phosphate to form 1-acyl-sn-glycerol 3-phosphate (lysophosphatidic acid or LPA). Third, the enzyme 1-acyl-sn-glycerol-3-phosphate acyltransferase converts LPA into phosphatidic acid (PA or 1,2-diacyl-sn-glycerol 3-phosphate) by esterifying an acyl-group to the sn-2 position of the glycerol backbone. PA is then transferred to the inner mitochondrial membrane to continue cardiolipin synthesis. Fourth, magnesium-dependent phosphatidate cytidylyltransferase catalyzes the conversion of PA into CDP-diacylglycerol. Fifth, CDP-diacylglycerol--glycerol-3-phosphate 3-phosphatidyltransferase synthesizes phosphatidylglycerophosphate (PGP). Sixth, phosphatidylglycerophosphatase and protein-tyrosine phosphatase dephosphorylates PGP to form phosphatidylglycerol (PG). Last, cardiolipin synthase catalyzes the synthesis of cardiolipin by transferring a phosphatidyl group from a second CDP-diacylglycerol to PG. It requires a divalent metal cation cofactor.

Proteins
Glycerol-3-phosphate dehydrogenase [NAD(+)], cytoplasmic (GPD1, P21695); 1-Acyl-sn-glycerol-3-phosphate acyltransferase epsilon (AGPAT5, Q9NUQ2); Phosphatidate cytidylyltransferase 2 (CDS2, O95674); CDP-diacylglycerol--glycerol-3-phosphate 3-phosphatidyltransferase, mitochondrial (PGS1, Q32NB8); Phosphatidylglycerophosphatase and protein-tyrosine phosphatase 1 (PTPMT1, Q8WUK0); Cardiolipin synthase (CRLS1, Q9UJA2); Glycerol-3-phosphate acyltransferase

Genes in the diagram
GPAM

Metabolites
(9Z,11Z)-Octadecadienoyl-CoA; Arachidonyl-CoA; CDP-DG(20:4(5Z,8Z,11Z,14Z)/18:2(9Z,12Z)); Coenzyme A; Cytidine monophosphate; Cytidine triphosphate; Dihydroxyacetone phosphate; Glycerol 3-phosphate; Hydrogen Ion; LysoPA(20:4(5Z,8Z,11Z,14Z)/0:0); NAD; NADH; PG(16:0/16:0); Phosphate; Pyrophosphate; Water

Reactions among these elements
1. Dihydroxyacetone phosphate + NADH => Glycerol 3-phosphate + NAD; enzyme: Glycerol-3-phosphate dehydrogenase [NAD(+)], cytoplasmic (GPD1)
2. Arachidonyl-CoA + Glycerol 3-phosphate => Coenzyme A + LysoPA(20:4(5Z,8Z,11Z,14Z)/0:0); enzyme: Glycerol-3-phosphate acyltransferase (GPAM)

References
PMID 16678169, PMID 21173190, PMID 22409430, PMID 16460752, PMID 24549054, PMID 7772607, PMID 14702039, PMID 17974005